Biotin metabolism in Helicobacter pylori J99
Subsystem of 85963.7 (emmamglass/PATHGENN), a genome-scale metabolic model of Helicobacter pylori J99. It holds 6 reactions and 5 genes.
The model file names no subsystems; reactions are grouped by the subsystem or pathway that their identifiers have in BiGG, VMH, KEGG or MetaCyc, so a group may be only a fragment of its pathway.
Identifiers like hpj:jhp_1175 are KEGG genes, often of other species, which seem to stand in for this genome's matching genes.

reaction | equation | compartment | EC | gene rule | PMID
S-Adenosyl-L-Methionine:Malonyl-Coa O-Methyltransferase | S-Adenosyl-L-methionine + Malonyl-CoA ⇌ Malonyl-CoA methyl ester + S-Adenosyl-homocysteine | cytosol | 2.1.1.197 | hpj:jhp_1175 | -
6-Carboxyhexanoyl-Coa:L-Alanine C-Carboxyhexanoyltransferase (Decarboxylating) | Pimeloyl-CoA + L-Alanine + H+ ⇌ 8-Amino-7-oxononanoate + CoA + CO2 | cytosol | 2.3.1.47 | hpj:jhp_0545 | -
7,8-diaminonanoate transaminase | S-Adenosyl-L-methionine + 8-Amino-7-oxononanoate ⇌ S-Adenosyl-4-methylthio-2-oxobutanoate + 7-8-Diaminononanoate | cytosol | 2.6.1.62 | hpj:jhp_0910 | -
7,8-Diaminononanoate:carbon-dioxide cyclo-ligase | 7-8-Diaminononanoate + ATP + CO2 → Dethiobiotin + ADP + Phosphate + 3 H+ | cytosol | 6.3.3.3 | hpj:jhp_0025 | -
Biotin:CoA ligase (AMP-forming) | BIOT + ATP → Biotinyl-5-AMP + PPi | cytosol | 6.2.1.11, 6.3.4.10, 6.3.4.11 | hpj:jhp_1068 | -
Biotinyl-5'-AMP:apo-[carboxylase] ligase (AMP-forming) | Apo-[carboxylase] + Biotinyl-5-AMP ⇌ AMP + 2 H+ + Holo-[carboxylase] | cytosol | 6.3.4.10, 6.3.4.11, 6.3.4.15 | hpj:jhp_1068 | -

Genes: hpj:jhp_1175, hpj:jhp_0025, hpj:jhp_0545, hpj:jhp_1068, hpj:jhp_0910